MD2 (SystemsBioinformatics/pub-data): MetaDraft reactions usr-iNF517 (part 2 of 3)
Organism: Lactiplantibacillus plantarum WCFS1
400 reactions and 356 genes.

131. Ornithine carbamoyltransferase (OCBT_1), EC 2.1.3.3
   Carbamoyl phosphate + L Ornithine ⇌ L-Citrulline + H+ + Phosphate  (cytosol)
   Genes: lp_0532 [lp_0532_LLMG_RS08815]

132. Argininosuccinate synthase (ARGSS), EC 6.3.4.5
   L-Aspartate + ATP + L-Citrulline → AMP + N(omega)-(L-Arginino)succinate + H+ + Diphosphate  (cytosol)
   Genes: lp_0775 [lp_0775_LLMG_RS00750]

133. Glutamine synthetase (GLNS), EC 6.3.1.2
   ATP + L-Glutamate + Ammonium → ADP + L-Glutamine + H+ + Phosphate  (cytosol)
   Genes: lp_1581 [lp_1581_LLMG_RS12480]

134. CTP synthase (glutamine) (CTPS2), EC 6.3.4.2
   ATP + L-Glutamine + H2O + UTP → ADP + CTP + L-Glutamate + 2 H+ + Phosphate  (cytosol)
   Genes: lp_0481 [lp_0481_LLMG_RS02375]

135. Nucleoside-diphosphate kinase (ATP:CDP) (NDPK3), EC 2.7.4.6
   ATP + CDP ⇌ ADP + CTP  (cytosol)
   Genes: lp_1897 [lp_1897_LLMG_RS05685]

136. Ribonucleoside triphosphate reductase  CTP (RNTR3), EC 1.17.4.2
   CTP + Reduced thioredoxin → DCTP + H2O + Oxidized thioredoxin  (cytosol)
   Genes: lp_2932 [lp_2932_LLMG_RS01465]

137. Thioredoxin reductase (NADPH) (TRDR), EC 1.6.4.5, 1.8.1.9
   H+ + Nicotinamide adenine dinucleotide phosphate - reduced + Oxidized thioredoxin → Nicotinamide adenine dinucleotide phosphate + Reduced thioredoxin  (cytosol)
   Genes: lp_0761 [lp_0761_LLMG_RS08000] or lp_2585 [lp_2585_LLMG_RS04005]

138. Ribonucleoside triphosphate reductase  UTP (RNTR4), EC 1.17.4.2
   Reduced thioredoxin + UTP → DUTP + H2O + Oxidized thioredoxin  (cytosol)
   Genes: lp_2932 [lp_2932_LLMG_RS01465]

139. DUTP diphosphatase (DUTPDP), EC 3.6.1.-, 3.6.1.23, 3.6.1.9
   DUTP + H2O → DUMP + H+ + Diphosphate  (cytosol)
   Genes: lp_0604 [lp_0604_LLMG_RS01010]

140. Uridylate kinase (dUMP) (URIDK2r), EC 2.7.4.13, 2.7.4.4, 2.7.4.9
   ATP + DUMP → ADP + DUDP  (cytosol)
   Genes: lp_2053 [lp_2053_LLMG_RS11470]

141. Ribonucleoside triphosphate reductase  GTP (RNTR2), EC 1.17.4.2
   GTP + Reduced thioredoxin → DGTP + H2O + Oxidized thioredoxin  (cytosol)
   Genes: lp_2932 [lp_2932_LLMG_RS01465]

142. Ribonucleoside triphosphate reductase  ATP (RNTR1), EC 1.17.4.2
   ATP + Reduced thioredoxin → DATP + H2O + Oxidized thioredoxin  (cytosol)
   Genes: lp_2932 [lp_2932_LLMG_RS01465]

143. Guanylate kinase  GMPdATP (GK2), EC 2.7.4.8
   DATP + GMP ⇌ DADP + GDP  (cytosol)
   Genes: lp_1612 [lp_1612_LLMG_RS10780]

144. Deoxyadenylate kinase (DADK), EC 2.7.4.11, 2.7.4.13, 2.7.4.3
   ATP + DAMP ⇌ ADP + DADP  (cytosol)
   Genes: lp_1058 [lp_1058_LLMG_RS11835]

145. Ribonucleoside-diphosphate reductase (UDP) (RNDR4), EC 1.17.4.1
   Reduced thioredoxin + UDP → DUDP + H2O + Oxidized thioredoxin  (cytosol)
   Genes: lp_0692 [lp_0692_LLMG_RS07765] and lp_0693 [lp_0693_LLMG_RS07760]

146. Ribonucleoside-diphosphate reductase (GDP) (RNDR2), EC 1.17.4.1
   GDP + Reduced thioredoxin → DGDP + H2O + Oxidized thioredoxin  (cytosol)
   Genes: lp_0692 [lp_0692_LLMG_RS07765] and lp_0693 [lp_0693_LLMG_RS07760]

147. Ribonucleoside-diphosphate reductase (CDP) (RNDR3), EC 1.17.4.1
   CDP + Reduced thioredoxin → DCDP + H2O + Oxidized thioredoxin  (cytosol)
   Genes: lp_0692 [lp_0692_LLMG_RS07765] and lp_0693 [lp_0693_LLMG_RS07760]

148. Ribonucleoside-diphosphate reductase (ADP) (RNDR1), EC 1.17.4.1
   ADP + Reduced thioredoxin → DADP + H2O + Oxidized thioredoxin  (cytosol)
   Genes: lp_0692 [lp_0692_LLMG_RS07765] and lp_0693 [lp_0693_LLMG_RS07760]

149. Isoleucine transaminase (ILETA), EC 2.6.1.42
   2-Oxoglutarate + L-Isoleucine ⇌ (S)-3-Methyl-2-oxopentanoate + L-Glutamate  (cytosol)
   Genes: lp_2390 [lp_2390_LLMG_RS05980]

150. 2-oxoisovalerate dehydrogenase (acylating; 3-methyl-2-oxopentanoate) (OIVD3), EC 1.2.1.-, 1.2.1.25
   (S)-3-Methyl-2-oxopentanoate + Coenzyme A + Nicotinamide adenine dinucleotide → 2-Methylbutanoyl-CoA + CO2 + Nicotinamide adenine dinucleotide - reduced  (cytosol)
   Genes: lp_2153 [lp_2153_LLMG_RS00400] and lp_2154 [lp_2154_LLMG_RS00405] and lp_2152 [lp_2152_LLMG_RS00395] Closed in the default model.

151. 2 oxobutanoyl coa phosphotransacetylation (PTAILE)
   2-Methylbutanoyl-CoA + Phosphate → 2 methylbutanoyl p + Coenzyme A  (cytosol)
   Genes: lp_0807 [lp_0807_LLMG_RS03945]

152. 2 hydroxy 3 methylpentanoate dehydrogenase (2H3MPDH)
   (S)-3-Methyl-2-oxopentanoate + H+ + Nicotinamide adenine dinucleotide - reduced ⇌ 2 hydroxy 3 methyl pentanoate + Nicotinamide adenine dinucleotide  (cytosol)
   Genes: lp_2788 [lp_2788_LLMG_RS05745]

153. GMP synthase (GMPS2), EC 6.3.5.2
   ATP + L-Glutamine + H2O + Xanthosine 5'-phosphate → AMP + L-Glutamate + GMP + 2 H+ + Diphosphate  (cytosol)
   Genes: lp_0914 [lp_0914_LLMG_RS05125]

154. GMP reductase (GMPR), EC 1.7.1.7
   GMP + 2 H+ + Nicotinamide adenine dinucleotide phosphate - reduced → IMP + Nicotinamide adenine dinucleotide phosphate + Ammonium  (cytosol)
   Genes: lp_3271 [lp_3271_LLMG_RS07130]

155. IMP dehydrogenase (IMPD), EC 1.1.1.205
   H2O + IMP + Nicotinamide adenine dinucleotide → H+ + Nicotinamide adenine dinucleotide - reduced + Xanthosine 5'-phosphate  (cytosol)
   Genes: lp_3194 [lp_3194_LLMG_RS01210]

156. Adenylosuccinate synthase (ADSS), EC 6.3.4.4
   L-Aspartate + GTP + IMP → N6-(1,2-Dicarboxyethyl)-AMP + GDP + 2 H+ + Phosphate  (cytosol)
   Genes: lp_3270 [lp_3270_LLMG_RS11055]

157. Adenylsuccinate lyase (ADSL1r), EC 4.3.2.2
   N6-(1,2-Dicarboxyethyl)-AMP → AMP + Fumarate  (cytosol)
   Genes: lp_3269 [lp_3269_LLMG_RS04040]

158. Guanylate kinase (GMP:ATP) (GK1), EC 2.7.4.8
   ATP + GMP ⇌ ADP + GDP  (cytosol)
   Genes: lp_1612 [lp_1612_LLMG_RS10780]

159. Imidazole glycerol 3 phosphate synthase (IG3PS_1), EC 2.4.2.-, 4.1.3.-
   L-Glutamine + 5-[(5-phospho-1-deoxyribulos-1-ylamino)methylideneamino]-1-(5-phosphoribosyl)imidazole-4-carboxamide → 5-Amino-1-(5-Phospho-D-ribosyl)imidazole-4-carboxamide + D-erythro-1-(Imidazol-4-yl)glycerol 3-phosphate + L-Glutamate + 2 H+  (cytosol)
   Genes: lp_2554 [lp_2554_LLMG_RS06540] and lp_2557 [lp_2557_LLMG_RS06550]

160. Imidazoleglycerol phosphate dehydratase (IGPDH_1), EC 4.2.1.19
   D-erythro-1-(Imidazol-4-yl)glycerol 3-phosphate + H+ → H2O + 3-(Imidazol-4-yl)-2-oxopropyl phosphate  (cytosol)
   Genes: lp_2558 [lp_2558_LLMG_RS06560]

161. Carbamoyl-phosphate synthase (glutamine-hydrolysing) (CBPS), EC 6.3.5.5
   2 ATP + L-Glutamine + H2O + Bicarbonate → 2 ADP + Carbamoyl phosphate + L-Glutamate + 2 H+ + Phosphate  (cytosol)
   Genes: lp_2701 [lp_2701_LLMG_RS04565] and lp_2700 [lp_2700_LLMG_RS05530]

162. Aspartate carbamoyltransferase (ASPCT), EC 2.1.3.2
   L-Aspartate + Carbamoyl phosphate → N-Carbamoyl-L-aspartate + H+ + Phosphate  (cytosol)
   Genes: lp_2703 [lp_2703_LLMG_RS04560]

163. Dihydroorotase (DHORTS), EC 3.5.2.3
   (S)-Dihydroorotate + H2O ⇌ N-Carbamoyl-L-aspartate + H+  (cytosol)
   Genes: lp_2702 [lp_2702_LLMG_RS07600]

164. Asparagine synthase (glutamine-hydrolysing) (ASNS1), EC 6.3.5.4
   L-Aspartate + ATP + L-Glutamine + H2O → AMP + L-Asparagine + L-Glutamate + H+ + Diphosphate  (cytosol)
   Genes: lp_0980 [lp_0980_LLMG_RS12590]

165. L-asparaginase (ASNN), EC 3.5.1.1, 3.5.1.38, 3.5.5.4
   L-Asparagine + H2O → L-Aspartate + Ammonium  (cytosol)
   Genes: lp_2738 [lp_2738_LLMG_RS09135]

166. Aspartate kinase (ASPK), EC 2.7.2.4
   L-Aspartate + ATP ⇌ 4-Phospho-L-aspartate + ADP  (cytosol)
   Genes: lp_2308 [lp_2308_LLMG_RS09120]

167. Aspartate-semialdehyde dehydrogenase (ASAD), EC 1.2.1.11
   L-Aspartate 4-semialdehyde + Nicotinamide adenine dinucleotide phosphate + Phosphate ⇌ 4-Phospho-L-aspartate + H+ + Nicotinamide adenine dinucleotide phosphate - reduced  (cytosol)
   Genes: lp_2570 [lp_2570_LLMG_RS04455]

168. Aspartate racemase (ASPR), EC 5.1.1.13
   D-Aspartate ⇌ L-Aspartate  (cytosol)
   Genes: lp_1523 [lp_1523_LLMG_RS12580]

169. Anthranilate synthase (ANS), EC 4.1.3.27
   Chorismate + L-Glutamine → Anthranilate + L-Glutamate + H+ + Pyruvate  (cytosol)
   Genes: lp_1652 [lp_1652_LLMG_RS05235]

170. Anthranilate phosphoribosyltransferase (ANPRT), EC 2.4.2.18
   Anthranilate + 5-Phospho-alpha-D-ribose 1-diphosphate → Diphosphate + N-(5-Phospho-D-ribosyl)anthranilate  (cytosol)
   Genes: lp_1654 [lp_1654_LLMG_RS05245]

171. Phosphoribosylanthranilate isomerase (irreversible) (PRAIi), EC 5.3.1.24
   N-(5-Phospho-D-ribosyl)anthranilate ⇌ 1-(2-Carboxyphenylamino)-1-deoxy-D-ribulose 5-phosphate  (cytosol)
   Genes: lp_1656 [lp_1656_LLMG_RS05270]

172. Indole-3-glycerol-phosphate synthase (IGPS), EC 4.1.1.48
   1-(2-Carboxyphenylamino)-1-deoxy-D-ribulose 5-phosphate + H+ → C'-(3-Indolyl)-glycerol 3-phosphate + CO2 + H2O  (cytosol)
   Genes: lp_1655 [lp_1655_LLMG_RS05265]

173. Tryptophan synthase (indoleglycerol phosphate) (TRPS1), EC 4.2.1.20
   C'-(3-Indolyl)-glycerol 3-phosphate + L-Serine → Glyceraldehyde 3-phosphate + H2O + L-Tryptophan  (cytosol)
   Genes: lp_1658 [lp_1658_CLJU_RS07905]

174. Tryptophanyl tRNA synthetase (TRPTRS_1)
   ATP + TRNA(Trp) + L-Tryptophan → AMP + H+ + Diphosphate + L-Tryptophanyl-tRNA(Trp)  (cytosol)
   Genes: lp_0434 [lp_0434_LLMG_RS00430]

175. 2-aceto-2-hydroxybutanoate synthase (ACHBS), EC 2.2.1.6
   2-Oxobutanoate + H+ + Pyruvate → (S)-2-Aceto-2-hydroxybutanoate + CO2  (cytosol)
   Genes: lp_1005 [lp_1005_LLMG_RS06630]

176. Pyruvate carboxylase (PC), EC 6.4.1.1
   ATP + Bicarbonate + Pyruvate → ADP + H+ + Oxaloacetate + Phosphate  (cytosol)
   Genes: lp_2136 [lp_2136_LLMG_RS03310]

177. L-lactate dehydrogenase (LDH_L), EC 1.1.1.27
   L-Lactate + Nicotinamide adenine dinucleotide ⇌ H+ + Nicotinamide adenine dinucleotide - reduced + Pyruvate  (cytosol)
   Genes: lp_0537 [lp_0537_LLMG_RS05690]

178. Acetolactate synthase (ACLS), EC 2.2.1.6
   H+ + 2 Pyruvate → (S)-2-Acetolactate + CO2  (cytosol)
   Genes: lp_1005 [lp_1005_LLMG_RS06630]

179. Acetolactate decarboxylase (ACLDC), EC 4.1.1.5
   (S)-2-Acetolactate + H+ → R Acetoin + CO2  (cytosol)
   Genes: lp_2030 [lp_2030_LLMG_RS06465]

180. Pyruvate oxidase (PYROX_1)
   H+ + O2 + Phosphate + Pyruvate → Acetyl phosphate + CO2 + Hydrogen peroxide  (cytosol)
   Genes: lp_0849 [lp_0849_LLMG_RS11635]

181. Dihydrodipicolinate synthase (DHDPS)
   L-Aspartate 4-semialdehyde + Pyruvate → 2,3-Dihydrodipicolinate + 2 H2O + H+  (cytosol)
   Genes: lp_2123 [lp_2123_LLMG_RS04470]

182. Dihydrodipicolinate reductase (NADPH) (DHDPRy), EC 1.3.1.26
   2,3-Dihydrodipicolinate + H+ + Nicotinamide adenine dinucleotide phosphate - reduced → Nicotinamide adenine dinucleotide phosphate + 2,3,4,5-Tetrahydrodipicolinate  (cytosol)
   Genes: lp_1874 [lp_1874_LLMG_RS04795]

183. Tetrahydrodipicolinate succinylase (THDPS), EC 2.3.1.117
   H2O + Succinyl-CoA + 2,3,4,5-Tetrahydrodipicolinate → Coenzyme A + N-Succinyl-2-L-amino-6-oxoheptanedioate  (cytosol)
   Genes: lp_2264 [lp_2264_LLMG_RS01520]

184. Glutamine phosphoribosyldiphosphate amidotransferase (GLUPRT), EC 2.4.2.14
   L-Glutamine + H2O + 5-Phospho-alpha-D-ribose 1-diphosphate → L-Glutamate + Diphosphate + 5-Phospho-beta-D-ribosylamine  (cytosol)
   Genes: lp_2723 [lp_2723_LLMG_RS04970]

185. Phenylalanyl tRNA synthetase (PHETRS_1)
   ATP + L-Phenylalanine + TRNA(Phe) → AMP + H+ + L-Phenylalanyl-tRNA(Phe) + Diphosphate  (cytosol)
   Genes: lp_1558 [lp_1558_LLMG_RS11030] and lp_1559 [lp_1559_LLMG_RS11025]

186. 2-oxoisovalerate dehydrogenase (acylating; 4-methyl-2-oxopentaoate) (OIVD1r), EC 1.2.1.-, 1.2.1.25
   4-Methyl-2-oxopentanoate + Coenzyme A + Nicotinamide adenine dinucleotide → CO2 + Isovaleryl-CoA + Nicotinamide adenine dinucleotide - reduced  (cytosol)
   Genes: lp_2153 [lp_2153_LLMG_RS00400] and lp_2154 [lp_2154_LLMG_RS00405] and lp_2152 [lp_2152_LLMG_RS00395] Closed in the default model.

187. Isovaleryl coa phosphotransacetylation (PTALEU)
   Isovaleryl-CoA + Phosphate → Coenzyme A + Isovaleryl phosphate  (cytosol)
   Genes: lp_0807 [lp_0807_LLMG_RS03945]

188. L 2 hydroxyisocaproate dehydrogenase (2HXICDH)
   4-Methyl-2-oxopentanoate + H+ + Nicotinamide adenine dinucleotide - reduced ⇌ L 2 hydroxyisocaproate + Nicotinamide adenine dinucleotide  (cytosol)
   Genes: lp_2788 [lp_2788_LLMG_RS05745]

189. Methionine g lyase (METGL), EC 4.4.1.11
   H2O + L-Methionine → 2-Oxobutanoate + Methanethiol + Ammonium  (cytosol)
   Genes: lp_0255 [lp_0255_LLMG_RS08915]

190. Methionine adenosyltransferase (METAT), EC 2.5.1.6
   ATP + H2O + L-Methionine → S-Adenosyl-L-methionine + Phosphate + Diphosphate  (cytosol)
   Genes: lp_1301 [lp_1301_LLMG_RS10795]

191. Homocysteine S-methyltransferase (HCYSMT), EC 2.1.1.-, 2.1.1.10
   S-Adenosyl-L-methionine + L-Homocysteine → S-Adenosyl-L-homocysteine + H+ + L-Methionine  (cytosol)
   Genes: lp_2202 [lp_2202_LLMG_RS08455]

192. S-adenosylhomocysteine nucleosidase (AHCYSNS), EC 3.2.2.9
   S-Adenosyl-L-homocysteine + H2O → Adenine + S-Ribosyl-L-homocysteine  (cytosol)
   Genes: lp_2181 [lp_2181_LLMG_RS10345]

193. Adenine phosphoribosyltransferase (ADPT), EC 2.4.2.7, 2.4.2.8
   Adenine + 5-Phospho-alpha-D-ribose 1-diphosphate → AMP + Diphosphate  (cytosol)
   Genes: lp_2086 [lp_2086_LLMG_RS03160]

194. Methionyl tRNA synthetase (METTRS_1)
   ATP + L-Methionine + TRNA(Met) → AMP + H+ + L-Methionyl-tRNA (Met) + Diphosphate  (cytosol)
   Genes: lp_0454 [lp_0454_LLMG_RS08860]

195. Cyclopropane fatty acid synthase n180 (CFAS180)
   Cis Octadec 2 enoyl acyl carrier protein + S-Adenosyl-L-methionine → S-Adenosyl-L-homocysteine + Cyclopropanoyl octadecanoyl acyl carrier protein + H+  (cytosol)
   Genes: lp_1696 [lp_1696_LLMG_RS10800]

196. 1 Acyl glycerol 3 phosphate acyltransferase lactis specific specific (AGAT_LLA)
   0.03 Cis Hexadec 2 enoyl acyl carrier protein + 0.44 Cis Octadec 2 enoyl acyl carrier protein + 0.005 Cis Tetradec 2 enoyl acyl carrier protein + 0.01 1 Acyl sn glycerol 3 phosphate lactis specific + 0.13 Cyclopropanoyl octadecanoyl acyl carrier protein + 0.295 Hexadecanoyl acyl carrier protein + 0.01 Octadecanoyl acyl carrier protein + 0.09 Tetradecanoyl acyl carrier protein → Acyl carrier Protein + 0.01 Phosphatidic acid Lactis specific  (cytosol)
   Genes: lp_2060 [lp_2060_LLMG_RS00635]

197. Mannose-6-phosphate isomerase (MAN6PI), EC 5.3.1.8
   D-Mannose 6-phosphate ⇌ D-Fructose 6-phosphate  (cytosol)
   Genes: lp_2384 [lp_2384_LLMG_RS08975]

198. Glucose-6-phosphate isomerase (PGI), EC 5.3.1.9
   D-Glucose 6-phosphate ⇌ D-Fructose 6-phosphate  (cytosol)
   Genes: lp_2502 [lp_2502_LLMG_RS12290]

199. Phosphoglucosamine mutase (PGAMT), EC 5.4.2.10
   D-Glucosamine 1-phosphate ⇌ D-Glucosamine 6-phosphate  (cytosol)
   Genes: lp_0820 [lp_0820_LLMG_RS02290]

200. Alcohol dehydrogenase (glycerol) (ALCD19), EC 1.1.1.21, 1.1.1.72
   D-Glyceraldehyde + H+ + Nicotinamide adenine dinucleotide - reduced ⇌ Glycerol + Nicotinamide adenine dinucleotide  (cytosol)
   Genes: lp_2873 [lp_2873_LLMG_RS04865]

201. CTP synthase  NH3 (CTPS1), EC 6.3.4.2
   ATP + Ammonium + UTP → ADP + CTP + 2 H+ + Phosphate  (cytosol)
   Genes: lp_0481 [lp_0481_LLMG_RS02375]

202. 1 4 dihydroxy 2 naphthoate octaprenyltransferase (DHNAOT_1)
   1,4-Dihydroxy-2-naphthoate + Nicotinamide adenine dinucleotide + All-trans-Octaprenyl diphosphate → 2-Demethylmenaquinone 8 + CO2 + Nicotinamide adenine dinucleotide - reduced + Diphosphate  (cytosol)
   Genes: lp_1135 [lp_1135_LLMG_RS01040]

203. Phosphofructokinase (PFK_2), EC 2.7.1.11, 2.7.1.144, 2.7.1.56
   ATP + D-Tagatose 6-phosphate → ADP + H+ + D-Tagatose 1,6-biphosphate  (cytosol)
   Genes: lp_2096 [lp_2096_LLMG_RS07905]

204. DTDP 4 dehydrorhamnose reductase (TDPDRR_1)
   DTDP 6 deoxy L mannose + Nicotinamide adenine dinucleotide phosphate ⇌ DTDP-4-dehydro-6-deoxy-L-mannose + H+ + Nicotinamide adenine dinucleotide phosphate - reduced  (cytosol)
   Genes: lp_1190 [lp_1190_LLMG_RS01110]

205. DTDP-4-dehydrorhamnose 3,5-epimerase (TDPDRE), EC 5.1.3.13
   DTDP-4-dehydro-6-deoxy-D-glucose ⇌ DTDP-4-dehydro-6-deoxy-L-mannose  (cytosol)
   Genes: lp_1188 [lp_1188_LLMG_RS01095]

206. Salicin 6 phosphate glucohydrolase (S6PG), EC 3.2.1.86
   H2O + Salicin 6-phosphate → 2 Hydroxymethyl phenol + D-Glucose 6-phosphate  (cytosol)
   Genes: lp_2777 [lp_2777_LLMG_RS02245]

207. Glucose 6 phosphate isomerase (G6PI), EC 5.1.3.15, 5.3.1.9
   D-Glucose 6-phosphate ⇌ Beta D glucose 6 phosphate  (cytosol)
   Genes: lp_2502 [lp_2502_LLMG_RS12290]

208. Phosphoglucomutase (PGMT), EC 5.4.2.2, 5.4.2.5, 5.4.2.8
   D-Glucose 1-phosphate ⇌ D-Glucose 6-phosphate  (cytosol)
   Genes: lp_0820 [lp_0820_LLMG_RS02290]

209. Glucose 6-phosphate dehydrogenase (G6PDH2r), EC 1.1.1.363, 1.1.1.49
   D-Glucose 6-phosphate + Nicotinamide adenine dinucleotide phosphate ⇌ 6-phospho-D-glucono-1,5-lactone + H+ + Nicotinamide adenine dinucleotide phosphate - reduced  (cytosol)
   Genes: lp_2681 [lp_2681_LLMG_RS12560]

210. 6-phosphogluconolactonase (PGL), EC 3.1.1.31
   6-phospho-D-glucono-1,5-lactone + H2O → 6-Phospho-D-gluconate + H+  (cytosol)
   Genes: lp_2219 [lp_2219_LLMG_RS12210]

211. Phosphogluconate dehydrogenase (GND), EC 1.1.1.351, 1.1.1.44
   6-Phospho-D-gluconate + Nicotinamide adenine dinucleotide phosphate → CO2 + Nicotinamide adenine dinucleotide phosphate - reduced + D-Ribulose 5-phosphate  (cytosol)
   Genes: lp_1541 [lp_1541_LLMG_RS03045] or lp_1251 [lp_1251_LLMG_RS12405]

212. Ribulose 5-phosphate 3-epimerase (RPE), EC 5.1.3.1
   D-Ribulose 5-phosphate ⇌ D-Xylulose 5-phosphate  (cytosol)
   Genes: lp_1621 [lp_1621_LLMG_RS11000]

213. Ribose-5-phosphate isomerase (RPI), EC 5.3.1.6
   Alpha-D-Ribose 5-phosphate ⇌ D-Ribulose 5-phosphate  (cytosol)
   Genes: lp_0602 [lp_0602_LLMG_RS12615]

214. 3,4-Dihydroxy-2-butanone-4-phosphate synthase (DB4PS), EC 4.1.99.12
   D-Ribulose 5-phosphate → 3,4-dihydroxy-2-butanone 4-phosphate + Formate + H+  (cytosol)
   Genes: lp_1437 [lp_1437_LLMG_RS07700]

215. Riboflavin synthase (RBFSa), EC 2.5.1.78, 2.5.1.9
   4-(1-D-Ribitylamino)-5-aminouracil + 3,4-dihydroxy-2-butanone 4-phosphate → 6,7-Dimethyl-8-(1-D-ribityl)lumazine + 2 H2O + Phosphate  (cytosol)
   Genes: lp_1436 [lp_1436_LLMG_RS07705]

216. Riboflavin synthase (RBFSb), EC 2.5.1.9
   2 6,7-Dimethyl-8-(1-D-ribityl)lumazine → 4-(1-D-Ribitylamino)-5-aminouracil + Riboflavin  (cytosol)
   Genes: lp_1438 [lp_1438_LLMG_RS07695]

217. Riboflavin kinase (RBFK), EC 2.7.1.26
   ATP + Riboflavin → ADP + FMN + H+  (cytosol)
   Genes: lp_2031 [lp_2031_LLMG_RS07215]

218. FMN adenylyltransferase (FMNAT), EC 2.7.7.2
   ATP + FMN + H+ → Flavin adenine dinucleotide oxidized + Diphosphate  (cytosol)
   Genes: lp_2031 [lp_2031_LLMG_RS07215]

219. Spermidine transport via ABC system (SPMDabc), EC 3.6.3.31
   ATP [cytosol] + H2O [cytosol] + Spermidine [extracellular space] → ADP [cytosol] + H+ [cytosol] + Phosphate [cytosol] + Spermidine [cytosol]
   Genes: lp_0316 [lp_0316_LLMG_RS06720] and lp_0318 [lp_0318_LLMG_RS06730] and lp_0317 [lp_0317_LLMG_RS06725] and lp_0315 [lp_0315_LLMG_RS06715]

220. L-arginine transport via ABC system (ARGabc), EC 3.6.3.21
   L-Arginine [extracellular space] + ATP [cytosol] + H2O [cytosol] → ADP [cytosol] + L-Arginine [cytosol] + H+ [cytosol] + Phosphate [cytosol]
   Genes: lp_2110 [lp_2110_LLMG_RS09915]

221. Diacylglycerol kinase Lactis specific (DAGK_LLA)
   0.01 1 2 diacylglycerol lactis specific + ATP → ADP + H+ + 0.01 Phosphatidic acid Lactis specific  (cytosol)
   Genes: lp_1968 [lp_1968_LLMG_RS07495]

222. Mevalonate kinase  atp (MEVK1), EC 2.7.1.36
   ATP + R Mevalonate → R 5 Phosphomevalonate + ADP + H+  (cytosol)
   Genes: lp_1735 [lp_1735_LLMG_RS02170]

223. Diphosphomevalonate decarboxylase (DPMVD), EC 4.1.1.33
   R 5 Diphosphomevalonate + ATP → ADP + CO2 + Isopentenyl diphosphate + Phosphate  (cytosol)
   Genes: lp_1734 [lp_1734_LLMG_RS02175]

224. Geranyltranstransferase (GRTT), EC 2.5.1.10
   Geranyl diphosphate + Isopentenyl diphosphate → Farnesyl diphosphate + Diphosphate  (cytosol)
   Genes: lp_1602 [lp_1602_LLMG_RS08500]

225. Undecaprenyl diphosphate synthase (UDCPDPS), EC 2.5.1.-, 2.5.1.31
   Farnesyl diphosphate + 8 Isopentenyl diphosphate → 8 Diphosphate + Undecaprenyl diphosphate  (cytosol)
   Genes: lp_1066 [lp_1066_LLMG_RS05635]

226. Isopentenyl-diphosphate D-isomerase (IPDDI), EC 5.3.3.2
   Isopentenyl diphosphate ⇌ Dimethylallyl diphosphate  (cytosol)
   Genes: lp_1732 [lp_1732_LLMG_RS02185]

227. Dimethylallyltranstransferase (DMATT), EC 2.5.1.1
   Dimethylallyl diphosphate + Isopentenyl diphosphate → Geranyl diphosphate + Diphosphate  (cytosol)
   Genes: lp_1602 [lp_1602_LLMG_RS08500]

228. Undecaprenol kinase (reversible) (UDCPKr)
   ATP + Undecaprenol → ADP + H+ + Undecaprenyl phosphate  (cytosol)
   Genes: lp_3407 [lp_3407_LLMG_RS12440]

229. Acyl carrier protein phosphodiesterase (ACPSc)
   Acyl carrier protein + H2O → Apoprotein + H+ + Pantetheine 4'-phosphate  (cytosol)
   Genes: lp_0955 [lp_0955_LLMG_RS00655]

230. Acyl carrier protein synthase (ACPS2)
   Apoprotein + Coenzyme A → Acyl carrier Protein + H+ + Adenosine 3',5'-bisphosphate  (cytosol)
   Genes: lp_1672 [lp_1672_LLMG_RS08960] and lp_0522 [lp_0522_LLMG_RS08575]

231. Pantetheine-phosphate adenylyltransferase (PTPATi), EC 2.7.7.3
   ATP + H+ + Pantetheine 4'-phosphate ⇌ Dephospho-CoA + Diphosphate  (cytosol)
   Genes: lp_2133 [lp_2133_LLMG_RS12260]

232. Dephospho-CoA kinase (DPCOAK), EC 2.7.1.24
   ATP + Dephospho-CoA → ADP + Coenzyme A + H+  (cytosol)
   Genes: lp_1510 [lp_1510_LLMG_RS03290]

233. Homoserine kinase (HSK), EC 2.7.1.39
   ATP + L-Homoserine → ADP + H+ + O-Phospho-L-homoserine  (cytosol)
   Genes: lp_0572 [lp_0572_LLMG_RS06745]

234. Threonine synthase (THRS), EC 4.2.3.1
   H2O + O-Phospho-L-homoserine → Phosphate + L-Threonine  (cytosol)
   Genes: lp_2758 [lp_2758_LLMG_RS11965]

235. Threonyl tRNA synthetase (THRTRS_1)
   ATP + L-Threonine + TRNA(Thr) → AMP + H+ + Diphosphate + L-Threonyl-tRNA(Thr)  (cytosol)
   Genes: lp_1514 [lp_1514_LLMG_RS10900]

236. Nucleoside-diphosphate kinase (ATP:GDP) (NDPK1), EC 2.7.4.6
   ATP + GDP ⇌ ADP + GTP  (cytosol)
   Genes: lp_0242 [lp_0242_BSU_22730]

237. Homoserine O-succinyltransferase (HSST), EC 2.3.1.46
   L-Homoserine + Succinyl-CoA → Coenzyme A + O-Succinyl-L-homoserine  (cytosol)
   Genes: lp_2537 [lp_2537_LLMG_RS10960]

238. L-glutamine transport via ABC system (GLNabc), EC 3.6.3.21
   ATP [cytosol] + L-Glutamine [extracellular space] + H2O [cytosol] → ADP [cytosol] + L-Glutamine [cytosol] + H+ [cytosol] + Phosphate [cytosol]
   Genes: lp_0802 [lp_0802_LLMG_RS09715] and lp_0803 [lp_0803_LLMG_RS09720]

239. Hydroxymethylglutaryl CoA reductase (HMGCOAR), EC 1.1.1.34
   Coenzyme A + R Mevalonate + 2 Nicotinamide adenine dinucleotide phosphate ⇌ 2 H+ + Hydroxymethylglutaryl CoA + 2 Nicotinamide adenine dinucleotide phosphate - reduced  (cytosol)
   Genes: lp_0447 [lp_0447_LLMG_RS04750]

240. Deoxyadenosine kinase (DADNK), EC 2.7.1.145, 2.7.1.74, 2.7.1.76
   ATP + Deoxyadenosine → ADP + DAMP + H+  (cytosol)
   Genes: lp_1011 [lp_1011_LLMG_RS02445]

241. NMN permease (NMNP)
   NMN [extracellular space] → NMN [cytosol]
   Genes: lp_0559 [lp_0559_LLMG_RS08645]

242. Nicotinamide-nucleotide adenylyltransferase (NMNAT), EC 2.7.7.1, 2.7.7.18
   ATP + H+ + NMN → Nicotinamide adenine dinucleotide + Diphosphate  (cytosol)
   Genes: lp_1530 [lp_1530_LLMG_RS07435]

243. Cytidine kinase (GTP) (CYTDK2), EC 2.7.1.213, 2.7.1.48
   Cytidine + GTP → CMP + GDP + H+  (cytosol)
   Genes: lp_1562 [lp_1562_LLMG_RS03940]

244. Deoxyguanosine kinase (DGNSK), EC 2.7.1.113, 2.7.1.145, 2.7.1.74
   ATP + Deoxyguanosine → ADP + DGMP + H+  (cytosol)
   Genes: lp_1011 [lp_1011_LLMG_RS02445]

245. Xanthine transport in via proton symport (XANt2)
   H+ [extracellular space] + Xanthine [extracellular space] → H+ [cytosol] + Xanthine [cytosol]
   Genes: lp_2710 [lp_2710_LLMG_RS06815]

246. NAD kinase (NADK), EC 2.7.1.23
   ATP + Nicotinamide adenine dinucleotide → ADP + H+ + Nicotinamide adenine dinucleotide phosphate  (cytosol)
   Genes: lp_2222 [lp_2222_LLMG_RS01965]

247. Hydroxyethylthiazole kinase (HETZK), EC 2.7.1.50
   4-Methyl-5-(2-hydroxyethyl)-thiazole + ATP → 4-Methyl-5-(2-phosphoethyl)-thiazole + ADP + H+  (cytosol)
   Genes: lp_0113 [lp_0113_LLMG_RS06145]

248. Dihydroneopterin aldolase (DHNPA_1)
   Dihydroneopterin → 2 Amino 4 hydroxy 6 hydroxymethyl 7 8 dihydropteridine + Glycolaldehyde  (cytosol)
   Genes: lp_3299 [lp_3299_LLMG_RS06780]

249. 2-amino-4-hydroxy-6-hydroxymethyldihydropteridine diphosphokinase (HPPK)
   2 Amino 4 hydroxy 6 hydroxymethyl 7 8 dihydropteridine + ATP → 2 Amino 4 hydroxy 6 hydroxymethyl 7 8 dihydropteridine diphosphate + AMP + H+  (cytosol)
   Genes: lp_3297 [lp_3297_LLMG_RS06775]

250. Dihydropteroate synthase (FOLD3), EC 2.5.1.15
   2 Amino 4 hydroxy 6 hydroxymethyl 7 8 dihydropteridine diphosphate + 4-Aminobenzoate → Dihydropteroate + Diphosphate  (cytosol)
   Genes: lp_3294 [lp_3294_LLMG_RS06770]

251. Phosphoglycerate mutase (PGM), EC 5.4.2.1, 5.4.2.11, 5.4.2.12
   D-Glycerate 2-phosphate ⇌ 3-Phospho-D-glycerate  (cytosol)
   Genes: lp_2170 [lp_2170_LLMG_RS09625] or lp_0900 [lp_0900_LLMG_RS07955] or lp_3170 [lp_3170_LLMG_RS01830]

252. Phosphoglycerate dehydrogenase (PGCD), EC 1.1.1.95
   3-Phospho-D-glycerate + Nicotinamide adenine dinucleotide → 3-Phosphohydroxypyruvate + H+ + Nicotinamide adenine dinucleotide - reduced  (cytosol)
   Genes: lp_0203 [lp_0203_LLMG_RS02945] or lp_2790 [lp_2790_LLMG_RS11240]

253. N-acetylmannosamine 6-phosphate epimerase (AMANAPEr), EC 5.1.3.9
   N-Acetyl-D-mannosamine 6-phosphate → N-Acetyl-D-glucosamine 6-phosphate  (cytosol)
   Genes: lp_3571 [lp_3571_LLMG_RS06665]

254. N-acetylglucosamine-6-phosphate deacetylase (AGDC), EC 3.5.1.25
   N-Acetyl-D-glucosamine 6-phosphate + H2O → Acetate + D-Glucosamine 6-phosphate  (cytosol)
   Genes: lp_0562 [lp_0562_LLMG_RS05670]

255. NADH peroxidase (NADHPO), EC 1.11.1.1
   Hydrogen peroxide + H+ + Nicotinamide adenine dinucleotide - reduced → 2 H2O + Nicotinamide adenine dinucleotide  (cytosol)
   Genes: lp_3449 [lp_3449_LLMG_RS02085] Closed in the default model.

256. ITP:cytidine 5'-phosphotransferase (ITCY), EC 2.7.1.48
   Cytidine + ITP → CMP + H+ + IDP  (cytosol)
   Genes: lp_1562 [lp_1562_LLMG_RS03940]

257. Iron (II) transport via ABC system (FE2abc)
   ATP [cytosol] + Fe2+ [extracellular space] + H2O [cytosol] → ADP [cytosol] + Fe2+ [cytosol] + H+ [cytosol] + Phosphate [cytosol]
   Genes: lp_1466 [lp_1466_LLMG_RS01055]

258. Deoxyuridine kinase (ATP:Deoxyuridine) (DURIK1), EC 2.7.1.145, 2.7.1.21
   ATP + Deoxyuridine → ADP + DUMP + H+  (cytosol)
   Genes: lp_2379 [lp_2379_LLMG_RS02890]

259. 1-(5-phosphoribosyl)-5-[(5-phosphoribosylamino)methylideneamino)imidazole-4-carboxamide isomerase (PRMICI), EC 5.3.1.16
   1-(5-Phosphoribosyl)-5-[(5-phosphoribosylamino)methylideneamino]imidazole-4-carboxamide ⇌ 5-[(5-phospho-1-deoxyribulos-1-ylamino)methylideneamino]-1-(5-phosphoribosyl)imidazole-4-carboxamide  (cytosol)
   Genes: lp_2556 [lp_2556_LLMG_RS06545]

260. 4 carboxymuconolactone decarboxylase (CMLDC), EC 4.1.1.44
   4-Carboxymuconolactone → 5-Oxo-4,5-dihydrofuran-2-acetate + CO2 + H+  (cytosol)
   Genes: lp_2852 [lp_2852_LLMG_RS04935]

261. Arbutin 6-phosphate glucohydrolase (AB6PGH), EC 3.2.1.86
   Arbutin 6-phosphate + H2O → D-Glucose 6-phosphate + Hydroquinone  (cytosol)
   Genes: lp_2777 [lp_2777_LLMG_RS02245]

262. 2 Aminoethyl phosphonate AEP transport via ABC system (AEPabc)
   2 Aminoethyl phosphonate [extracellular space] + ATP [cytosol] + H2O [cytosol] → 2 Aminoethyl phosphonate [cytosol] + ADP [cytosol] + H+ [cytosol] + Phosphate [cytosol]
   Genes: (lp_0713 [lp_0713_LLMG_RS01635] and lp_0714 [lp_0714_LLMG_RS01625]) or lp_0714 [lp_0714_LLMG_RS01625]

263. Deoxyinosine kinase (DINSK)
   ATP + Deoxyinosine → ADP + DIMP  (cytosol)
   Genes: lp_1011 [lp_1011_LLMG_RS02445]

264. D-alanine transport via proton symport (DALAt2r)
   D-Alanine [extracellular space] + H+ [extracellular space] ⇌ D-Alanine [cytosol] + H+ [cytosol]
   Genes: lp_3339 [lp_3339_LLMG_RS01925]

265. Alanine racemase (ALAR), EC 5.1.1.1
   L-Alanine ⇌ D-Alanine  (cytosol)
   Genes: lp_0523 [lp_0523_LLMG_RS08570]

266. D Alanine lipoteichoic acid ligase (DALTAL_LLA)
   0.01 Lipoteichoic acid n16 Lactis specific + 6 D-Alanine + 6 ATP → 0.01 Lipoteichoic acid n16 with 038 ala substitutions + 6 ADP + 6 Phosphate  (cytosol)
   Genes: lp_2018 [lp_2018_LLMG_RS06165] and lp_2016 [lp_2016_LLMG_RS06175]

267. D-alanine-D-alanine ligase (reversible) (ALAALAr), EC 6.3.2.4
   2 D-Alanine + ATP ⇌ ADP + D-Alanyl-D-alanine + H+ + Phosphate  (cytosol)
   Genes: lp_2345 [lp_2345_LLMG_RS01855]

268. D-methionine transport via ABC system (METDabc)
   ATP [cytosol] + H2O [cytosol] + D-Methionine [extracellular space] → ADP [cytosol] + H+ [cytosol] + D-Methionine [cytosol] + Phosphate [cytosol]
   Genes: lp_3210 [lp_3210_BSU_29360] or (lp_2351 [lp_2351_BSU_32740] and lp_2352 [lp_2352_BSU_32750] and lp_2350 [lp_2350_BSU_32730])

269. ADPribose diphosphatase (ADPRDP), EC 3.6.1.13
   ADPribose + H2O → AMP + 2 H+ + Alpha-D-Ribose 5-phosphate  (cytosol)
   Genes: lp_2183 [lp_2183_LLMG_RS10355] or lp_1790 [lp_1790_LLMG_RS10755]

270. Phosphoribosylpyrophosphate synthetase (PRPPS), EC 2.7.6.1
   ATP + Alpha-D-Ribose 5-phosphate ⇌ AMP + H+ + 5-Phospho-alpha-D-ribose 1-diphosphate  (cytosol)
   Genes: lp_0471 [lp_0471_LLMG_RS08760]